Selenocompound metabolism in Gardnerella vaginalis
Subsystem of 2702.173 (emmamglass/bacterialvaginosis_interactions), a genome-scale metabolic model of Gardnerella vaginalis. It holds 4 reactions and 11 genes.
The model file names no subsystems; reactions are grouped by the subsystem or pathway that their identifiers have in BiGG, VMH, KEGG or MetaCyc, so a group may be only a fragment of its pathway.
The model names genes by KEGG entries, such as daa:AKL17_2636. These are probably homologs, not this organism's own genes.

1. 5-methyltetrahydropteroyltri-L-glutamate:L-selenohomocysteine Se-methyltransferase, EC 2.1.1.13, 2.1.1.14
   5-Methyltetrahydropteroyltri-L-glutamate + Selenohomocysteine <=> Tetrahydropteroyltri-L-glutamate + Selenomethionine  (cytosol)
   Genes: daa:AKL17_2636 or gva:HMPREF0424_0934

2. ATP:selenate adenylyltransferase, EC 2.7.7.4
   Selenate + ATP <=> PPi + Adenylylselenate  (cytosol)
   Genes: pcay:FRD00_13355 or pmob:HG718_01310 or rpe:RPE_1761 or abq:ABAZ39_06030 or azt:TSH58p_03810

3. Hydrogen selenide:NADP+ oxidoreductase, EC 1.8.1.-, 1.8.1.9
   Selenite + 3 NADPH + 4 H+ <=> Selenide + 3 H2O + 3 NADP  (cytosol)
   Genes: myv:G155_14230 or sfu:Sfum_3874 or gva:HMPREF0424_0054 or ffa:FFWV33_10370

4. methaneselenol:NADP+ oxidoreductase, EC 1.8.1.9
   Methylselenic acid + 2 NADPH + 3 H+ <=> Methaneselenol + 2 H2O + 2 NADP  (cytosol)
   Genes: myv:G155_14230 or sfu:Sfum_3874 or gva:HMPREF0424_0054 or ffa:FFWV33_10370